Lactobacillus parafarraginis DSM 18390 = JCM 14109 (Tjmoutinho/Lactobacillus): Galactose metabolism
Organism: Lentilactobacillus parafarraginis DSM 18390 = JCM 14109
16 reactions and 17 genes.
The model file names no subsystems; reactions are grouped by the subsystem or pathway that their identifiers have in BiGG, VMH, KEGG or MetaCyc, so a group may be only a fragment of its pathway.

1. UDPglucose 4-epimerase, EC 5.1.3.2
   UDP-glucose <-> UDP-galactose  (cytosol)
   Genes: 1423786_._4_._peg_._2056

2. UDP-D-galactopyranose furanomutase, EC 5.4.99.9
   UDP-galactose <-> UDP-D-galacto-1,4-furanose  (cytosol)
   Genes: 1423786_._4_._peg_._2650

3. UTP:alpha-D-galactose-1-phosphate uridylyltransferase, EC 2.7.7.10
   UTP + D-Galactose 1-phosphate <-> PPi + UDP-galactose  (cytosol)
   Genes: 1423786_._4_._peg_._2057 or 1423786_._4_._peg_._2591

4. D-Galactose 6-phosphate ketol-isomerase, EC 5.3.1.26
   6-Phospho-D-galactose <-> D-Tagatose 6-phosphate  (cytosol)
   Genes: 1423786_._4_._peg_._170 or 1423786_._4_._peg_._632

5. UTP:D-Tagatose 6-phosphate 1-phosphotransferase, EC 2.7.1.11
   UTP + D-Tagatose 6-phosphate <-> UDP + H+ + D-Tagatose 1,6-biphosphate  (cytosol)
   Genes: 1423786_._4_._peg_._109 or 1423786_._4_._peg_._2637

6. CTP:D-Tagatose 6-phosphate 1-phosphotransferase, EC 2.7.1.11
   CTP + D-Tagatose 6-phosphate <-> H+ + CDP + D-Tagatose 1,6-biphosphate  (cytosol)
   Genes: 1423786_._4_._peg_._109 or 1423786_._4_._peg_._2637

7. ATP:D-tagatose-6-phosphate 1-phosphotransferase, EC 2.7.1.11, 2.7.1.144, 2.7.1.56
   ATP + D-Tagatose 6-phosphate <-> ADP + H+ + D-Tagatose 1,6-biphosphate  (cytosol)
   Genes: (1423786_._4_._peg_._109 or 1423786_._4_._peg_._2637) or 1423786_._4_._peg_._2055

8. ITP:D-Tagatose 6-phosphate 1-phosphotransferase, EC 2.7.1.11
   ITP + D-Tagatose 6-phosphate <-> H+ + IDP + D-Tagatose 1,6-biphosphate  (cytosol)
   Genes: 1423786_._4_._peg_._109 or 1423786_._4_._peg_._2637

9. D-tagatose 1,6-bisphosphate D-glyceraldehyde-3-phosphate-lyase (glycerone-phosphate-forming), EC 4.1.2.40
   D-Tagatose 1,6-biphosphate <-> Glycerone-phosphate + Glyceraldehyde3-phosphate  (cytosol)
   Genes: 1423786_._4_._peg_._110

10. 2-dehydro-3-deoxy-D-galactonate-6-phosphate D-glyceraldehyde-3-phosphate-lyase (pyruvate-forming), EC 4.1.2.21, 4.1.2.55
   2-Dehydro-3-deoxy-D-galactonate 6-phosphate <-> Pyruvate + Glyceraldehyde3-phosphate  (cytosol)
   Genes: 1423786_._4_._peg_._2365

11. a-galactosidase (stachyose), EC 3.2.1.22
   H2O + Stachyose -> Galactose + Melitose  (cytosol)
   Genes: 1423786_._4_._peg_._1547 or 1423786_._4_._peg_._282 or 1423786_._4_._peg_._989

12. melibiose galactohydrolase, EC 3.2.1.22
   H2O + Melibiose <-> D-Glucose + Galactose  (cytosol)
   Genes: 1423786_._4_._peg_._1547 or 1423786_._4_._peg_._282 or 1423786_._4_._peg_._989

13. ATP:D-galactose 1-phosphotransferase, EC 2.7.1.6
   ATP + Galactose <-> ADP + H+ + D-Galactose 1-phosphate  (cytosol)
   Genes: 1423786_._4_._peg_._2055

14. Raffinose galactohydrolase, EC 3.2.1.22
   H2O + Melitose -> Sucrose + Galactose  (cytosol)
   Genes: 1423786_._4_._peg_._1547 or 1423786_._4_._peg_._282 or 1423786_._4_._peg_._989

15. sucrose glucohydrolase, EC 3.2.1.10, 3.2.1.20, 3.2.1.48
   H2O + Sucrose -> D-Glucose + D-Fructose  (cytosol)
   Genes: 1423786_._4_._peg_._1534 or 1423786_._4_._peg_._1997 or 1423786_._4_._peg_._305

16. rxn03838, EC 3.2.1.22
   H2O + Manninotriose -> Galactose + Melibiose  (cytosol)
   Genes: 1423786_._4_._peg_._1547 or 1423786_._4_._peg_._282 or 1423786_._4_._peg_._989